Valine, leucine and isoleucine degradation in an organism or community that the file does not name
Subsystem of Ponti (uditakankananonononono/mega27-02-virtual-cell), a genome-scale metabolic model of an organism or community that the file does not name. It holds 10 reactions and 14 genes.
The model file names no subsystems; reactions are grouped by the subsystem or pathway that their identifiers have in BiGG, VMH, KEGG or MetaCyc, so a group may be only a fragment of its pathway.

reaction | equation | compartment | EC | gene rule | PMID
ECOAH9ir: 2 Methylprop 2 enoyl CoA  2 Methylbut 2 enoyl CoA | Trans-2-Methylbut-2-enoyl-CoA + H2O -> (S)-3-Hydroxy-2-methylbutyryl-CoA | cytosol | 4.2.1.17 | CA264_00410 or CA264_10930 or CA264_14485 or CA264_18085 | -
HACD9: 3 hydroxyacyl CoA dehydrogenase  2 Methylacetoacetyl CoA | (S)-3-Hydroxy-2-methylbutyryl-CoA + NAD+ <-> 2-Methyl-3-acetoacetyl-CoA + H+ + NADH | cytosol | 1.1.1.178, 1.1.1.35 | CA264_02145 or CA264_15050 | -
MACCOAT: 2-Methylacetyl-CoA thiolase | 2-Methyl-3-acetoacetyl-CoA + CoA -> Acetyl-CoA + Propanoyl-CoA | cytosol | 2.3.1.16, 2.3.1.9 | CA264_15045 | -
MCCC: Methylcrotonoyl-CoA carboxylase | 3-Methylbut-2-enoyl-CoA + ATP + Bicarbonate -> 3-Methylglutaconyl-CoA + ADP + H+ + Phosphate | cytosol | 6.4.1.4 | CA264_04905 and CA264_20625 | -
MGCH: Methylglutaconyl-CoA hydratase | 3-Methylglutaconyl-CoA + H2O <-> Hydroxymethylglutaryl CoA | cytosol | 4.2.1.18 | CA264_10930 | -
OIVD1r: 2-oxoisovalerate dehydrogenase (acylating; 4-methyl-2-oxopentaoate) | 4-Methyl-2-oxopentanoate + CoA + NAD+ <-> CO2 + Isovaleryl-CoA + NADH | cytosol | 1.2.1.25 | CA264_05710 or CA264_21115 or (CA264_05710 and CA264_12570) or (CA264_02165 and CA264_12570 and CA264_18340) | -
OIVD2: 2-oxoisovalerate dehydrogenase (acylating; 3-methyl-2-oxobutanoate) | 3-Methyl-2-oxobutanoate + CoA + NAD+ -> CO2 + Isobutyryl-CoA + NADH | cytosol | 1.2.1.25 | CA264_05710 or CA264_21115 or (CA264_05710 and CA264_12570) or (CA264_02165 and CA264_12570 and CA264_18340) | -
FADE233: R02661 | FAD + Isobutyryl-CoA <-> 2-Methylprop-2-enoyl-CoA + FADH2 | cytosol | - | - | -
ECOAH12: 3-hydroxyacyl-CoA dehydratase (3-hydroxyisobutyryl-CoA) (mitochondria) | 2-Methylprop-2-enoyl-CoA + H2O -> (S)-3-Hydroxyisobutyryl-CoA | cytosol | 4.2.1.17 | CA264_00410 or CA264_10930 or CA264_18085 | -
OIVD3: 2-oxoisovalerate dehydrogenase (acylating; 3-methyl-2-oxopentanoate) | (S)-3-Methyl-2-oxopentanoate + CoA + NAD+ -> 2-Methylbutanoyl-CoA + CO2 + NADH | cytosol | 1.2.1.25 | CA264_05710 or CA264_21115 or (CA264_05710 and CA264_12570) or (CA264_02165 and CA264_12570 and CA264_18340) | -

Genes: CA264_00410, CA264_10930, CA264_18085, CA264_14485, CA264_02145, CA264_15050, CA264_15045, CA264_04905, CA264_20625, CA264_05710, CA264_21115, CA264_12570, CA264_02165, CA264_18340